The Consensus Genome-Scale Metabolic Model of Yeast (hongzhonglu/Unified_Yeast_GEMs_Database): Peptidoglycan biosynthesis
Organism: Saccharomyces cerevisiae S288C
5 reactions and 4 genes.

reaction | equation | compartment | EC | gene rule | PMID
Phosphoenolpyruvate:UDP-N-acetyl-D-glucosamine 1-carboxyvinyl-transferase | phosphoenolpyruvate + UDP-N-acetyl-alpha-D-glucosamine -> phosphate + UDP-N-acetyl-3-O-(1-carboxyvinyl)-alpha-D-glucosamine | cytoplasm | 2.5.1.7 | Arthrobotrys_oligospora@Seq_5302 | -
UDP-N-acetylmuramate:DP+ oxidoreductase | H+ + NADPH + UDP-N-acetyl-3-O-(1-carboxyvinyl)-alpha-D-glucosamine -> NADP(+) + UDP-N-acetyl-alpha-D-muramate | cytoplasm | 1.3.1.98 | Arthrobotrys_oligospora@Seq_3645 | -
UDP-N-acetylmuramate:L-alanine ligase (ADP-forming) | ATP + L-alanine + UDP-N-acetyl-alpha-D-muramate -> ADP + H+ + phosphate + UDP-N-acetyl-alpha-D-muramoyl-L-alanine | cytoplasm | 6.3.2.8 | Arthrobotrys_oligospora@Seq_3622 | -
UDP-N-acetylmuramoyl-L-alanine:D-glutamate ligase(ADP-forming) | ATP + UDP-N-acetyl-alpha-D-muramoyl-L-alanine + D-glutamate -> ADP + H+ + phosphate + UDP-N-acetyl-alpha-D-muramoyl-L-alanyl-D-glutamate | cytoplasm | 6.3.2.9 | Arthrobotrys_oligospora@Seq_3194 | -
UDP-N-acetylmuramate:DP+ oxidoreductase | H+ + NADH + UDP-N-acetyl-3-O-(1-carboxyvinyl)-alpha-D-glucosamine <-> NAD + UDP-N-acetyl-alpha-D-muramate | cytoplasm | 1.1.1.158, 1.3.1.98 | Arthrobotrys_oligospora@Seq_3645 | -

Genes: Arthrobotrys_oligospora@Seq_5302, Arthrobotrys_oligospora@Seq_3622, Arthrobotrys_oligospora@Seq_3194, Arthrobotrys_oligospora@Seq_3645